One subsystem of TBE6-bin-10 (celawson87/reverseEcology), a genome-scale metabolic model of an organism or community that the file does not name: 26 reactions and 22 genes.
The model file names no subsystems; reactions are grouped by the subsystem or pathway that their identifiers have in BiGG, VMH, KEGG or MetaCyc, so a group may be only a fragment of its pathway.

1. Dodecanoyl acyl carrier protein malonyl CoA C acyltransferasedecarboxylating oxoacyl and enoyl reducing, EC 1.3.1.9, 2.3.1.86
   NADH + H+ + (2E)-Dodecenoyl-[acp] -> NAD + Dodecanoyl-ACP  (cytosol)
   Genes: TBE6-bin-10_CDS_4869

2. dodecanoyl acyl carrier protein malonyl acyl carrier protein C acyltransferase decarboxylating, EC 2.3.1.179, 2.3.1.180, 2.3.1.41
   H+ + Dodecanoyl-ACP + Malonyl-acyl-carrierprotein- -> CO2 + 3-oxotetradecanoyl-acp + ACP  (cytosol)
   Genes: TBE6-bin-10_CDS_3751 and TBE6-bin-10_CDS_3755

3. 3R 3 Hydroxytetradecanoyl acyl carrier protein NADP oxidoreductase, EC 1.1.1.100, 2.3.1.85, 2.3.1.86
   NADP + HMA <-> NADPH + H+ + 3-oxotetradecanoyl-acp  (cytosol)
   Genes: TBE6-bin-10_CDS_4696 or TBE6-bin-10_CDS_4864 or TBE6-bin-10_CDS_3753 or TBE6-bin-10_CDS_5261 or TBE6-bin-10_CDS_3939 or TBE6-bin-10_CDS_4593 or TBE6-bin-10_CDS_3735 or TBE6-bin-10_CDS_4860 or TBE6-bin-10_CDS_4704 or TBE6-bin-10_CDS_3626 or TBE6-bin-10_CDS_3618

4. Acyl carrier protein acetyltransferase
   CoA + hexadecanoyl-acp <-> Palmitoyl-CoA + ACP  (cytosol)
   Genes: TBE6-bin-10_CDS_3752

5. Malonyl CoA acyl carrier protein S malonyltransferase, EC 2.3.1.39, 2.3.1.85, 2.3.1.86
   Malonyl-CoA + ACP <-> CoA + Malonyl-acyl-carrierprotein-  (cytosol)
   Genes: TBE6-bin-10_CDS_3752

6. butyryl acyl carrier protein malonyl acyl carrier protein C acyltransferase decarboxylating, EC 2.3.1.179, 2.3.1.180, 2.3.1.41
   H+ + Butyryl-ACP + Malonyl-acyl-carrierprotein- -> CO2 + 3-Oxohexanoyl-[acp] + ACP  (cytosol)
   Genes: TBE6-bin-10_CDS_3751 and TBE6-bin-10_CDS_3755

7. (3R)-3-Hydroxyhexanoyl-[acyl-carrier-protein]:NADP+ oxidoreductase, EC 1.1.1.100, 2.3.1.85, 2.3.1.86
   NADP + D-3-Hydroxyhexanoyl-[acp] <-> NADPH + H+ + 3-Oxohexanoyl-[acp]  (cytosol)
   Genes: TBE6-bin-10_CDS_4860 or TBE6-bin-10_CDS_3939 or TBE6-bin-10_CDS_4593 or TBE6-bin-10_CDS_3735 or TBE6-bin-10_CDS_5261 or TBE6-bin-10_CDS_3618 or TBE6-bin-10_CDS_3626 or TBE6-bin-10_CDS_4704 or TBE6-bin-10_CDS_4696 or TBE6-bin-10_CDS_3753 or TBE6-bin-10_CDS_4864

8. acetyl-CoA:[acyl-carrier-protein] S-acetyltransferase, EC 2.3.1.179, 2.3.1.180, 2.3.1.38
   Acetyl-CoA + ACP <-> CoA + Acetyl-ACP  (cytosol)
   Genes: TBE6-bin-10_CDS_3751 and TBE6-bin-10_CDS_3755

9. Acyl acyl carrier protein malonyl acyl carrier protein C acyltransferase decarboxylating, EC 2.3.1.179, 2.3.1.180, 2.3.1.41
   H+ + Malonyl-acyl-carrierprotein- + Acetyl-ACP -> CO2 + Acetoacetyl-ACP + ACP  (cytosol)
   Genes: TBE6-bin-10_CDS_3755 and TBE6-bin-10_CDS_3751

10. (3R)-3-Hydroxybutanoyl-[acyl-carrier protein]:NADP+ oxidoreductase, EC 1.1.1.100, 2.3.1.85, 2.3.1.86
   NADP + (R)-3-Hydroxybutanoyl-[acyl-carrier protein] <-> NADPH + H+ + Acetoacetyl-ACP  (cytosol)
   Genes: TBE6-bin-10_CDS_4704 or TBE6-bin-10_CDS_3626 or TBE6-bin-10_CDS_3618 or TBE6-bin-10_CDS_5261 or TBE6-bin-10_CDS_4593 or TBE6-bin-10_CDS_3735 or TBE6-bin-10_CDS_3939 or TBE6-bin-10_CDS_4860 or TBE6-bin-10_CDS_4864 or TBE6-bin-10_CDS_3753 or TBE6-bin-10_CDS_4696

11. hexanoyl acyl carrier protein malonyl acyl carrier protein C acyltransferase decarboxylating, EC 2.3.1.179, 2.3.1.180, 2.3.1.41
   H+ + Hexanoyl-ACP + Malonyl-acyl-carrierprotein- -> CO2 + 3-oxooctanoyl-acp + ACP  (cytosol)
   Genes: TBE6-bin-10_CDS_3755 and TBE6-bin-10_CDS_3751

12. (3R)-3-Hydroxyoctanoyl-[acyl-carrier-protein]:NADP+ oxidoreductase, EC 1.1.1.100, 2.3.1.85, 2.3.1.86
   NADP + (R)-3-Hydroxyoctanoyl-[acyl-carrier protein] <-> NADPH + H+ + 3-oxooctanoyl-acp  (cytosol)
   Genes: TBE6-bin-10_CDS_4696 or TBE6-bin-10_CDS_3753 or TBE6-bin-10_CDS_4864 or TBE6-bin-10_CDS_5261 or TBE6-bin-10_CDS_4860 or TBE6-bin-10_CDS_3735 or TBE6-bin-10_CDS_4593 or TBE6-bin-10_CDS_3939 or TBE6-bin-10_CDS_4704 or TBE6-bin-10_CDS_3618 or TBE6-bin-10_CDS_3626

13. Decanoyl acyl carrier protein malonyl acyl carrier protein C acyltransferase decarboxylating, EC 2.3.1.179, 2.3.1.180, 2.3.1.41
   H+ + Decanoyl-ACP + Malonyl-acyl-carrierprotein- -> CO2 + 3-oxododecanoyl-acp + ACP  (cytosol)
   Genes: TBE6-bin-10_CDS_3755 and TBE6-bin-10_CDS_3751

14. (3R)-3-Hydroxydodecanoyl-[acyl-carrier-protein]:NADP+ oxidoreductase, EC 1.1.1.100, 2.3.1.85, 2.3.1.86
   NADP + D-3-Hydroxydodecanoyl-[acp] <-> NADPH + H+ + 3-oxododecanoyl-acp  (cytosol)
   Genes: TBE6-bin-10_CDS_5261 or TBE6-bin-10_CDS_4593 or TBE6-bin-10_CDS_3735 or TBE6-bin-10_CDS_3939 or TBE6-bin-10_CDS_4860 or TBE6-bin-10_CDS_4704 or TBE6-bin-10_CDS_3626 or TBE6-bin-10_CDS_3618 or TBE6-bin-10_CDS_4696 or TBE6-bin-10_CDS_4864 or TBE6-bin-10_CDS_3753

15. Tetradecanoyl acyl carrier protein malonyl acyl carrier protein C acyltransferase decarboxylating, EC 2.3.1.179, 2.3.1.180, 2.3.1.41
   H+ + Myristoyl-ACP + Malonyl-acyl-carrierprotein- -> CO2 + 3-oxohexadecanoyl-acp + ACP  (cytosol)
   Genes: TBE6-bin-10_CDS_3751 and TBE6-bin-10_CDS_3755

16. (3R)-3-Hydroxypalmitoyl-[acyl-carrier-protein]:NADP+ oxidoreductase, EC 1.1.1.100, 2.3.1.85, 2.3.1.86
   NADP + R-3-hydroxypalmitoyl-acyl-carrierprotein- <-> NADPH + H+ + 3-oxohexadecanoyl-acp  (cytosol)
   Genes: TBE6-bin-10_CDS_3626 or TBE6-bin-10_CDS_3618 or TBE6-bin-10_CDS_4704 or TBE6-bin-10_CDS_4593 or TBE6-bin-10_CDS_3939 or TBE6-bin-10_CDS_3735 or TBE6-bin-10_CDS_4860 or TBE6-bin-10_CDS_5261 or TBE6-bin-10_CDS_4864 or TBE6-bin-10_CDS_3753 or TBE6-bin-10_CDS_4696

17. Octanoyl acyl carrier protein malonyl acyl carrier protein C acyltransferase decarboxylating, EC 2.3.1.179, 2.3.1.180, 2.3.1.41
   H+ + Octanoyl-ACP + Malonyl-acyl-carrierprotein- -> CO2 + 3-oxodecanoyl-acp + ACP  (cytosol)
   Genes: TBE6-bin-10_CDS_3751 and TBE6-bin-10_CDS_3755

18. (3R)-3-Hydroxydecanoyl-[acyl-carrier-protein]:NADP+ oxidoreductase, EC 1.1.1.100, 2.3.1.85, 2.3.1.86
   NADP + (R)-3-Hydroxydecanoyl-[acyl-carrier protein] <-> NADPH + H+ + 3-oxodecanoyl-acp  (cytosol)
   Genes: TBE6-bin-10_CDS_4864 or TBE6-bin-10_CDS_3753 or TBE6-bin-10_CDS_4696 or TBE6-bin-10_CDS_3626 or TBE6-bin-10_CDS_3618 or TBE6-bin-10_CDS_4704 or TBE6-bin-10_CDS_4593 or TBE6-bin-10_CDS_3939 or TBE6-bin-10_CDS_3735 or TBE6-bin-10_CDS_4860 or TBE6-bin-10_CDS_5261

19. Decanoyl acyl carrier protein malonyl CoA C acyltransferasedecarboxylating oxoacyl and enoyl reducing, EC 1.3.1.9, 2.3.1.86
   NADH + H+ + (2E)-Decenoyl-[acp] -> NAD + Decanoyl-ACP  (cytosol)
   Genes: TBE6-bin-10_CDS_4869

20. Butyryl acyl carrier protein malonyl CoA C acyltransferasedecarboxylating oxoacyl and enoyl reducing, EC 1.3.1.9, 2.3.1.86
   NADH + H+ + But-2-enoyl-[acyl-carrier protein] -> NAD + Butyryl-ACP  (cytosol)
   Genes: TBE6-bin-10_CDS_4869

21. rxn07579, EC 1.3.1.-, 1.3.1.9
   NADH + H+ + (2E)-Octadecenoyl-[acp] <-> NAD + Stearoyl-[acyl-carrier protein]  (cytosol)
   Genes: TBE6-bin-10_CDS_4869

22. Octanoyl acyl carrier protein malonyl CoA C acyltransferasedecarboxylating oxoacyl and enoyl reducing, EC 1.3.1.9, 2.3.1.86
   NADH + H+ + (2E)-Octenoyl-[acp] -> NAD + Octanoyl-ACP  (cytosol)
   Genes: TBE6-bin-10_CDS_4869

23. Palmitate:CoA ligase (AMP-forming), EC 6.2.1.3
   ATP + CoA + Palmitate -> PPi + AMP + H+ + Palmitoyl-CoA  (cytosol)
   Genes: TBE6-bin-10_CDS_4272 or TBE6-bin-10_CDS_667 or TBE6-bin-10_CDS_2946 or TBE6-bin-10_CDS_4614 or TBE6-bin-10_CDS_3601 or TBE6-bin-10_CDS_3029 or TBE6-bin-10_CDS_4720

24. Hexadecanoyl acyl carrier protein malonyl CoA C acyltransferasedecarboxylating oxoacyl and enoyl reducing, EC 1.3.1.9, 2.3.1.86
   NADH + H+ + (2E)-Hexadecenoyl-[acp] -> NAD + hexadecanoyl-acp  (cytosol)
   Genes: TBE6-bin-10_CDS_4869

25. Tetradecanoyl acyl carrier protein malonyl CoA C acyltransferasedecarboxylating oxoacyl and enoyl reducing, EC 1.3.1.9, 2.3.1.86
   NADH + H+ + (2E)-Tetradecenoyl-[acp] -> NAD + Myristoyl-ACP  (cytosol)
   Genes: TBE6-bin-10_CDS_4869

26. Hexanoyl acyl carrier protein malonyl CoA C acyltransferasedecarboxylating oxoacyl and enoyl reducing, EC 1.3.1.9, 2.3.1.86
   NADH + H+ + (2E)-Hexenoyl-[acp] -> NAD + Hexanoyl-ACP  (cytosol)
   Genes: TBE6-bin-10_CDS_4869

Subsystem: Fatty acid biosynthesis